Path2Models BMID000000142746: Pyrimidine metabolism
Organism: Pseudomonas aeruginosa DK2
48 reactions and 43 genes.
The model assigns no subsystems; reactions are grouped by the KEGG pathway of their KEGG reaction, so a group may be only a fragment of its pathway. Arrows are two-way because the pipeline did not curate directions.

reaction | equation | compartment | EC | gene rule | PMID
MNXR56029_i: ATP:UMP phosphotransferase | UDP + ADP <-> ATP + UMP(2-) | intracellular | 2.7.4.14, 2.7.4.22, 2.7.4.25, 2.7.4.4 | PADK2_06070 or PADK2_08520 | -
MNXR56037_i: UMP:diphosphate phospho-alpha-D-ribosyltransferase | uracil + 5-phosphoribosyl diphosphate <-> diphosphate(3-) + UMP(2-) | intracellular | 2.4.2.9 | PADK2_02030 or PADK2_24685 | -
MNXR55810_i: Orotidine-5'-phosphate:diphosphate phospho-alpha-D-ribosyl-transferase | orotate + 5-phosphoribosyl diphosphate <-> diphosphate(3-) + orotidine 5'-phosphate(3-) | intracellular | 2.4.2.10 | PADK2_28390 | -
MNXR3967_i: orotidine-5'-phosphate carboxy-lyase (UMP-forming) | H(+) + orotidine 5'-phosphate(3-) <-> CO(2) + UMP(2-) | intracellular | 4.1.1.23 | PADK2_09995 | -
MNXR3875_i: Uridine 5'-monophosphate phosphohydrolase | H2O + UMP(2-) <-> uridine + phosphate | intracellular | 3.1.3.1, 3.1.3.2, 3.1.3.25, 3.1.3.31, 3.1.3.5, 3.1.4.16 | PADK2_06215 | -
MNXR39729_i: UDP-glucose glucophosphohydrolase | H2O + UDP-D-glucose(2-) <-> 2 H(+) + UMP(2-) + alpha-D-glucose 1-phosphate(2-) | intracellular | 3.6.1.45, 3.6.1.8, 3.6.1.9 | PADK2_21030 | -
MNXR3903_i: Uridine triphosphate pyrophosphohydrolase | H(+) + diphosphate(3-) + UMP(2-) <-> UTP (3-) + H2O | intracellular | 3.1.3.31, 3.1.4.1, 3.6.1.19, 3.6.1.23, 3.6.1.8, 3.6.1.9 | PADK2_21030 or PADK2_01945 | -
MNXR59158_i: UTP:RNA uridylyltransferase | diphosphate(3-) + A 3'-phosphopolynucleotide <-> UTP (3-) + A 3'-phosphopolynucleotide | intracellular | 2.7.7.48, 2.7.7.52, 2.7.7.6 | PADK2_03320 or PADK2_03325 or PADK2_03480 or PADK2_28420 | -
MNXR59153_i: polyribonucleotide:phosphate uridylyltransferase | UDP + A 3'-phosphopolynucleotide <-> A 3'-phosphopolynucleotide + phosphate | intracellular | 2.7.7.8 | PADK2_25170 | -
MNXR59157_i: CTP:RNA cytidylyltransferase (DNA-directed) | A 3'-phosphopolynucleotide + CTP(3-) <-> diphosphate(3-) + A 3'-phosphopolynucleotide | intracellular | 2.7.7.48, 2.7.7.6 | PADK2_03320 or PADK2_03325 or PADK2_03480 or PADK2_28420 | -
MNXR59155_i: polyribonucleotide:phosphate cytidylyltransferase | CDP + A 3'-phosphopolynucleotide <-> A 3'-phosphopolynucleotide + phosphate | intracellular | 2.7.7.8 | PADK2_25170 | -
MNXR14584_i: Deoxycytidine triphosphate:DNA deoxynucleotidyltransferase (DNA-directed) | diphosphate(3-) + DNA <-> dCTP(3-) + DNA | intracellular | 2.7.7.7 | PADK2_00010 or PADK2_04375 or PADK2_05160 or PADK2_06140 or PADK2_08165 or PADK2_09550 or PADK2_16585 or PADK2_29205 | -
MNXR4649_i: 2'-Deoxyuridine 5'-triphosphate:oxydized-thioredoxin 2'-oxidoreductase | thioredoxin + CTP(3-) <-> thioredoxin disulfide + H2O + dCTP(3-) | intracellular | 1.17.4.2 | PADK2_16035 | -
MNXR55764_i: ATP:dCDP phosphotransferase | H(+) + ATP + dCDP <-> dCTP(3-) + ADP | intracellular | 2.7.4.6 | PADK2_05290 | -
MNXR1475_i: dCTP aminohydrolase | H(+) + H2O + dCTP(3-) <-> NH4(+) + dUTP(3-) | intracellular | 3.5.4.13, 3.5.4.14 | PADK2_06860 | -
MNXR4651_i: 2'-Deoxyuridine 5'-triphosphate:oxydized-thioredoxin 2'-oxidoreductase | thioredoxin disulfide + H2O + dUTP(3-) <-> UTP (3-) + thioredoxin | intracellular | 1.17.4.2 | PADK2_16035 | -
MNXR55892_i: 2'-Deoxyuridine 5'-diphosphate:oxidized-thioredoxin 2'-oxidoreductase | thioredoxin + UDP <-> thioredoxin disulfide + H2O + dUDP | intracellular | 1.17.4.1 | PADK2_19865 or PADK2_19870 or PADK2_29225 | -
MNXR55763_i: ATP:dUDP phosphotransferase | H(+) + ATP + dUDP <-> dUTP(3-) + ADP | intracellular | 2.7.4.6 | PADK2_05290 | -
MNXR1816_i: dUTP nucleotidohydrolase | H2O + dUTP(3-) <-> H(+) + diphosphate(3-) + dUMP | intracellular | 3.6.1.19, 3.6.1.23 | PADK2_28340 or PADK2_01945 | -
MNXR56041_i: ATP:dUMP phosphotransferase | dUDP + ADP <-> dUMP + ATP | intracellular | 2.7.4.14, 2.7.4.22, 2.7.4.25, 2.7.4.4, 2.7.4.9, 2.7.4.- | PADK2_09545 | -
MNXR5095_i: 5,10-Methylenetetrahydrofolate:dUMP C-methyltransferase | (6R)-5,10-methylenetetrahydrofolate + dUMP <-> dTMP + dihydrofolate(2-) | intracellular | 2.1.1.45 | PADK2_01715 | -
MNXR55303_i: ATP:dTMP phosphotransferase | dTDP + ADP <-> dTMP + ATP | intracellular | 2.7.4.12, 2.7.4.9 | PADK2_09545 | -
MNXR3878_i: Thymidylate 5'-phosphohydrolase | H2O + dTMP <-> thymidine + phosphate | intracellular | 3.1.3.35, 3.1.3.5 | PADK2_06215 | -
MNXR14585_i: deoxythymidine triphosphate:DNA deoxynucleotidyltransferase (DNA-directed) | diphosphate(3-) + DNA <-> dTTP(3-) + DNA | intracellular | 2.7.7.7 | PADK2_00010 or PADK2_04375 or PADK2_05160 or PADK2_06140 or PADK2_08165 or PADK2_09550 or PADK2_16585 or PADK2_29205 | -
MNXR55761_i: ATP:dTDP phosphotransferase | H(+) + dTDP + ATP <-> dTTP(3-) + ADP | intracellular | 2.7.4.6 | PADK2_05290 | -
MNXR3899_i: CTP diphosphohydrolase (diphosphate-forming) | H2O + CTP(3-) <-> H(+) + diphosphate(3-) + CMP | intracellular | 3.6.1.-, 3.6.1.19, 3.6.1.8 | PADK2_21030 | -
MNXR5117_i: NADPH:oxidized-thioredoxin oxidoreductase | H(+) + thioredoxin disulfide + NADPH <-> thioredoxin + NADP(+) | intracellular | 1.6.4.5, 1.8.1.9 | PADK2_11580 or PADK2_21460 | -
MNXR55890_i: 2'-Deoxycytidine diphosphate:oxidized-thioredoxin 2'-oxidoreductase | thioredoxin + CDP <-> thioredoxin disulfide + H2O + dCDP | intracellular | 1.17.4.1 | PADK2_19865 or PADK2_19870 or PADK2_29225 | -
MNXR55188_i: ATP:dCMP phosphotransferase | dCDP + ADP <-> dCMP(2-) + ATP | intracellular | 2.7.4.14, 2.7.4.25, 2.7.4.- | PADK2_08520 | -
MNXR3876_i: 2'-Deoxycytidine 5'-monophosphate phosphohydrolase | H2O + dCMP(2-) <-> 2'-deoxycytidine + phosphate | intracellular | 3.1.3.-, 3.1.3.5 | PADK2_06215 | -
MNXR55753_i: dCDP nucleotidohydrolase | H2O + dCDP <-> H(+) + dCMP(2-) + phosphate | intracellular | 3.6.1.12, 3.6.1.15, 3.6.1.19, 3.6.1.6, 3.6.1.9 | PADK2_08520 | -
MNXR55759_i: ATP:UDP phosphotransferase | H(+) + UDP + ATP <-> UTP (3-) + ADP | intracellular | 2.7.4.6 | PADK2_05290 | -
MNXR1476_i: CTP aminohydrolase | H(+) + H2O + CTP(3-) <-> UTP (3-) + NH4(+) | intracellular | 3.5.4.13 | PADK2_06860 | -
MNXR1317_i: UTP:ammonia ligase (ADP-forming) | 2 H(+) + CTP(3-) + ADP + phosphate <-> UTP (3-) + NH4(+) + ATP | intracellular | 6.3.4.2 | PADK2_06155 | -
MNXR1306_i: Cytosine aminohydrolase | H(+) + H2O + cytosine <-> NH4(+) + uracil | intracellular | 3.5.4.1 | PADK2_02205 | -
MNXR9867_i: 5-Methylcytosine aminohydrolase | H(+) + H2O + 5-methylcytosine <-> NH4(+) + thymine | intracellular | 3.5.4.1 | PADK2_02205 | -
MNXR32700_i: UTP:L-glutamine amido-ligase (ADP-forming) | 2 H(+) + CTP(3-) + ADP + L-glutamate + phosphate <-> UTP (3-) + H2O + ATP + L-glutamine zwitterion | intracellular | 6.3.4.2 | PADK2_06155 | -
MNXR33037_i: hydrogen-carbonate:L-glutamine amido-ligase (ADP-forming, carbamate-phosphorylating) | H2O + 2 ATP + L-glutamine zwitterion + bicarbonate <-> 2 H(+) + carbamoyl phosphate(2-) + 2 ADP + L-glutamate + phosphate | intracellular | 6.3.5.5 | PADK2_25250 or PADK2_25260 | -
MNXR856_i: carbamoyl-phosphate:L-aspartate carbamoyltransferase | H(+) + N-carbamoyl-L-aspartate(2-) + phosphate <-> carbamoyl phosphate(2-) + L-aspartate(1-) | intracellular | 2.1.3.2 | PADK2_02025 | -
MNXR9364_i: (S)-dihydroorotate:fumarate oxidoreductase | orotate + succinate(2-) <-> (S)-dihydroorotate + fumarate(2-) | intracellular | 1.3.98.1 | PADK2_09090 | -
MNXR1576_i: (S)-dihydroorotate amidohydrolase | H2O + (S)-dihydroorotate <-> H(+) + N-carbamoyl-L-aspartate(2-) | intracellular | 3.5.2.3 | PADK2_02020 or PADK2_06730 or PADK2_29445 | -
MNXR59294_i: (S)-dihydroorotate:quinone oxidoreductase | orotate + a quinol <-> a quinone + (S)-dihydroorotate | intracellular | 1.3.5.2 | PADK2_09090 | -
MNXR5700_i: (S)-dihydroorotate:NAD+ oxidoreductase | H(+) + NADH(2-) + orotate <-> (S)-dihydroorotate + NAD(+) | intracellular | 1.3.1.14, 1.3.3.2, 1.3.99.11 | PADK2_09090 | -
MNXR1580_i: 5,6-Dihydrouracil amidohydrolase | H2O + 5,6-dihydrouracil <-> H(+) + N-carbamoyl-beta-alaninate | intracellular | 3.5.2.2 | PADK2_02225 | -
MNXR55760_i: ATP:CDP phosphotransferase | H(+) + CDP + ATP <-> CTP(3-) + ADP | intracellular | 2.7.4.3, 2.7.4.6 | PADK2_05290 | -
MNXR55182_i: ATP:CMP phosphotransferase | CDP + ADP <-> ATP + CMP | intracellular | 2.7.4.14, 2.7.4.25, 2.7.4.3 | PADK2_08520 | -
MNXR3877_i: Cytidine-5'-monophosphate phosphohydrolase | H2O + CMP <-> cytidine + phosphate | intracellular | 3.1.3.1, 3.1.3.2, 3.1.3.5 | PADK2_06215 | -
MNXR55230_i: 5,6-Dihydrothymine amidohydrolase | H2O + 5,6-dihydrothymine <-> H(+) + 3-ureido-isobutyrate | intracellular | 3.5.2.2 | PADK2_02225 | -